Path2Models BMID000000142294: Pentose phosphate pathway
Organism: Methanolobus psychrophilus R15
13 reactions and 15 genes.
The model assigns no subsystems; reactions are grouped by the KEGG pathway of their KEGG reaction, so a group may be only a fragment of its pathway. Arrows are two-way because the pipeline did not curate directions.

1. D-fructose-1,6-bisphosphate D-glyceraldehyde-3-phosphate-lyase (glycerone-phosphate-forming), EC 4.1.2.13
   D-fructofuranose 1,6-bisphosphate(4-) <=> D-glyceraldehyde 3-phosphate + glycerone phosphate  (intracellular)
   Genes: Mpsy_1203 or Mpsy_1418 or Mpsy_1446

2. D-glyceraldehyde 3-phosphate:NADP+ oxidoreductase, EC 1.2.1.9
   H2O + NADP(+) + D-glyceraldehyde 3-phosphate <=> 2 H(+) + 3-phospho-D-glycerate + NADPH  (intracellular)
   Genes: Mpsy_1578

3. ATP:D-fructose-6-phosphate 1-phosphotransferase, EC 2.7.1.11
   H(+) + D-fructofuranose 1,6-bisphosphate(4-) + ADP <=> ATP + beta-D-fructofuranose 6-phosphate(2-)  (intracellular)
   Genes: Mpsy_0697 or Mpsy_1159 or Mpsy_1160 or Mpsy_1189

4. D-Fructose-1,6-bisphosphate 1-phosphohydrolase, EC 3.1.3.11
   H2O + D-fructofuranose 1,6-bisphosphate(4-) <=> beta-D-fructofuranose 6-phosphate(2-) + phosphate  (intracellular)
   Genes: Mpsy_1189 or Mpsy_0697 or Mpsy_1159 or Mpsy_1160

5. alpha-D-Glucose 6-phosphate ketol-isomerase, EC 5.3.1.9
   beta-D-fructofuranose 6-phosphate(2-) <=> alpha-D-glucose 6-phosphate(2-)  (intracellular)
   Genes: Mpsy_2160

6. alpha-D-Glucose 6-phosphate ketol-isomerase, EC 5.1.3.15, 5.3.1.9
   alpha-D-glucose 6-phosphate(2-) <=> beta-D-glucose 6-phosphate(2-)  (intracellular)
   Genes: Mpsy_2160

7. ADP:D-fructose-6-phosphate 1-phosphotransferase, EC 2.7.1.146
   H(+) + AMP + D-fructofuranose 1,6-bisphosphate(4-) <=> ADP + beta-D-fructofuranose 6-phosphate(2-)  (intracellular)
   Genes: Mpsy_1159 or Mpsy_1160 or Mpsy_0697 or Mpsy_1189

8. D-arabino-hex-3-ulose-6-phosphate isomerase, EC 5.3.1.27
   beta-D-fructofuranose 6-phosphate(2-) <=> D-arabino-hex-3-ulose 6-phosphate(2-)  (intracellular)
   Genes: Mpsy_1396 or Mpsy_1625

9. D-arabino-hex-3-ulose-6-phosphate formaldehyde-lyase (D-ribulose-5-phosphate-forming), EC 4.1.2.-, 4.1.2.43
   D-ribulose 5-phosphate(2-) + formaldehyde <=> D-arabino-hex-3-ulose 6-phosphate(2-)  (intracellular)
   Genes: Mpsy_1396 or Mpsy_1425

10. ATP:D-ribose-5-phosphate diphosphotransferase, EC 2.7.6.1
   H(+) + AMP + 5-phosphoribosyl diphosphate <=> ATP + D-ribose 5-phosphate  (intracellular)
   Genes: Mpsy_1614

11. D-ribose-5-phosphate aldose-ketose-isomerase, EC 5.3.1.20, 5.3.1.6
   D-ribulose 5-phosphate(2-) <=> D-ribose 5-phosphate  (intracellular)
   Genes: Mpsy_0045

12. D-Ribose 1,5-phosphomutase, EC 5.4.2.2, 5.4.2.7
   alpha-D-ribose 1-phosphate(2-) <=> D-ribose 5-phosphate  (intracellular)
   Genes: Mpsy_2076

13. glyceraldehyde ferredoxin oxidoreductase, EC 1.2.7.5
   H(+) + reduced ferredoxin + D-glycerate <=> oxidized ferredoxin + H2O + D-glyceraldehyde  (intracellular)
   Genes: Mpsy_1578